Fatty acid oxidation in Homo sapiens (part 1 of 5)
Subsystem of GeneralModel (HelikarLab/COMO), a genome-scale metabolic model of Homo sapiens. It holds 849 reactions and 87 genes.

reaction | equation | compartment | EC | gene rule | PMID
Formation of 7-Hydroxy-Octanoate | H+ + NADPH + Oxygen + Octanoate (N-C8:0) => 7-Hydroxy-Octanoate + H2O + NADP+ | cytoplasm | - | - | -
Activation of adipic acid for formation of adipoyl carnitine | Adipic Acid + ATP + CoA => Adipoyl Coenzyme A + AMP + Diphosphate | cytoplasm | - | - | -
Production of adipoylcarnitine | Adipoyl Coenzyme A + L-Carnitine <=> Adipoyl Carnitine + CoA | cytoplasm | - | CPT1A or CPT1B or CPT1C | -
Carnitine transferase | Ocosatetraenoylcarnitine + CoA + 4 H+ => Adrenoyl Coenzyme A + L-Carnitine | mitochondrion | 2.3.1.21 | - | -
Beta oxidation of long chain fatty acid | Adrenoyl Coenzyme A + CoA + FAD + H2O + NAD+ => Acetyl Coenzyme A + Arachidonoyl Coenzyme A + FADH2 + H+ + NADH | mitochondrion | 4.2.1.74 | ACADM or ACADS | -
ACCOACm | Acetyl Coenzyme A + ATP + Bicarbonate => ADP + H+ + Malonyl Coenzyme A + Orthophosphate | mitochondrion | 6.4.1.2 | ACACB | -
Malonyl-CoA Decarboxylase, mitochondrial | H+ + Malonyl Coenzyme A => Acetyl Coenzyme A + CO2 | mitochondrion | 4.1.1.9 | MLYCD | -
Carnitine O aceyltransferase  mitochondrial | O-Acetylcarnitine + CoA <=> Acetyl Coenzyme A + L-Carnitine | mitochondrion | 2.3.1.7 | CRAT | -
r0634 | Acetyl Coenzyme A + Octanoyl Coenzyme A (N-C8:0 Coenzyme A) <=> 3-Oxodecanoyl Coenzyme A + CoA | mitochondrion | 2.3.1.16 | ((ACAA2) and (HADHB)) or ((HADHB) and (ACAA1)) | -
r0724 | Acetyl Coenzyme A + Decanoyl Coenzyme A (N-C10:0 Coenzyme A) <=> 3-Oxododecanoyl Coenzyme A + CoA | mitochondrion | 2.3.1.16 | ((ACAA2) and (HADHB)) or ((HADHB) and (ACAA1)) | -
Acetyl Coenzyme A C-Acyltransferase | 3-Oxolinoleoyl Coenzyme A + CoA <=> Cis,Cis-Palmito-7,10-Dienoyl Coenzyme A + Acetyl Coenzyme A | mitochondrion | 2.3.1.16 | ACAA2 or HADHB or HADHA | -
RE1517M | Cis,Cis-Palmito-7,10-Dienoyl Coenzyme A + FAD <=> Trans,Cis,Cis-2,7,10-Hexadecatrienoyl Coenzyme A + FADH2 | mitochondrion | 1.3.99.13 | ACADL or ACOX1 | -
Enoyl Coenzyme A Hydratase | Trans,Cis,Cis-2,7,10-Hexadecatrienoyl Coenzyme A + H2O <=> (3S)-3-Hydroxy-Cis,Cis-Palmito-7,10-Dienoyl Coenzyme A | mitochondrion | 4.2.1.17 | ECHS1 or HADHA or EHHADH or HADHB | -
3-Hydroxyacyl Coenzyme A Dehydrogenase | (3S)-3-Hydroxy-Cis,Cis-Palmito-7,10-Dienoyl Coenzyme A + NAD+ <=> 3-Oxo-Cis,Cis-7,10-Hexadecadienoyl Coenzyme A + H+ + NADH | mitochondrion | 1.1.1.35 | HSD17B4 or EHHADH or HADH or HSD17B10 | -
Acetyl Coenzyme A C-Acyltransferase | 3-Oxo-Cis,Cis-7,10-Hexadecadienoyl Coenzyme A + CoA <=> Cis,Cis-Myristo-5,8-Dienoyl Coenzyme A + Acetyl Coenzyme A | mitochondrion | 2.3.1.16 | ACAA2 or HADHB or HADHA | -
RE1518M | Cis,Cis-Myristo-5,8-Dienoyl Coenzyme A + FAD <=> Trans-2-Cis,Cis-5,8-Tetradecatrienoyl Coenzyme A + FADH2 | mitochondrion | 1.3.99.13 | ACADL or ACOX1 | -
Enoyl Coenzyme A Hydratase | Trans-2-Cis,Cis-5,8-Tetradecatrienoyl Coenzyme A + H2O <=> 3(S)-Hydroxy-5Z,8Z-Tetradecadienoyl Coenzyme A | mitochondrion | 4.2.1.17 | ECHS1 or HADHA or EHHADH or HADHB | -
3-Hydroxyacyl Coenzyme A Dehydrogenase | 3(S)-Hydroxy-5Z,8Z-Tetradecadienoyl Coenzyme A + NAD+ <=> 3-Oxo-Cis,Cis-5,8-Tetradecadienoyl Coenzyme A + H+ + NADH | mitochondrion | 1.1.1.35 | HSD17B4 or EHHADH or HADH or HSD17B10 | -
Acetyl Coenzyme A C-Acyltransferase | 3-Oxo-Cis,Cis-5,8-Tetradecadienoyl Coenzyme A + CoA <=> Cis,Cis-3,6-Dodecadienoyl Coenzyme A + Acetyl Coenzyme A | mitochondrion | 2.3.1.16 | ACAA2 or HADHB or HADHA | -
Dodecenoyl Coenzyme A Isomerase | Cis,Cis-3,6-Dodecadienoyl Coenzyme A <=> Trans,Cis-Lauro-2,6-Dienoyl Coenzyme A | mitochondrion | 5.3.3.8 | ECI1 or ECI2 or EHHADH | -
Enoyl Coenzyme A Hydratase | Trans,Cis-Lauro-2,6-Dienoyl Coenzyme A + H2O <=> (3S)-3-Hydroxydodec-Cis-6-Enoyl Coenzyme A | mitochondrion | 4.2.1.17 | ECHS1 or HADHA or EHHADH or HADHB | -
3-Hydroxyacyl Coenzyme A Dehydrogenase | (3S)-3-Hydroxydodec-Cis-6-Enoyl Coenzyme A + NAD+ <=> 3-Oxolaur-6-Cis-Enoyl Coenzyme A + H+ + NADH | mitochondrion | 1.1.1.35 | HSD17B4 or EHHADH or HADH or HSD17B10 | -
Acetyl Coenzyme A C-Acyltransferase | 3-Oxolaur-6-Cis-Enoyl Coenzyme A + CoA <=> Acetyl Coenzyme A + 4-Decenoyl Coenzyme A | mitochondrion | 2.3.1.16 | ACAA2 or HADHB or HADHA | -
Acetyl Coenzyme A C-Acyltransferase | 3-Oxo-Cis-8-Tetradecenoyl Coenzyme A + CoA <=> Cis-6-Dodecenoyl Coenzyme A + Acetyl Coenzyme A | mitochondrion | 2.3.1.16 | ACAA2 or HADHB or HADHA | -
Acyl Coenzyme A Oxidase | Cis-6-Dodecenoyl Coenzyme A + Oxygen => Trans,Cis-Lauro-2,6-Dienoyl Coenzyme A + Hydrogen Peroxide | mitochondrion | 1.3.3.6 | ACOX1 | -
Acetyl Coenzyme A C-Acyltransferase | 3-Oxo-4(R),8-Dimethyl-Nonanoyl Coenzyme A + CoA <=> 2(R),6-Dimethyl-Heptanoyl Coenzyme A + Acetyl Coenzyme A | mitochondrion | 2.3.1.16 | ACAA2 or HADHB or HADHA | -
Alpha-Methylacyl Coenzyme A Racemase | 2(S),6-Dimethyl-Heptanoyl Coenzyme A <=> 2(R),6-Dimethyl-Heptanoyl Coenzyme A | mitochondrion | 5.1.99.4 | AMACR | -
Acetyl Coenzyme A C-Acyltransferase | 3-Oxo-4-Methyl-Pentanoyl Coenzyme A + CoA <=> Acetyl Coenzyme A + Isobutyryl Coenzyme A | mitochondrion | 2.3.1.16 | ACAA2 or HADHB or HADHA | -
Fatty Acid Beta Oxidation (C10:1->C10:2), Mitochondrial | 4-Decenoyl Coenzyme A + FAD => 2,4-Decadienoyl Coenzyme A + FADH2 | mitochondrion | - | ACOX1 or ACADM | -
Reduction (C10:2->C10:1), Mitochondrial | 2,4-Decadienoyl Coenzyme A + H+ + NADPH => 3-Decenoyl Coenzyme A + NADP+ | mitochondrion | - | DECR1 | -
Dodecenoyl Coenzyme A Isomerase | Trans-Dec-2-Enoyl Coenzyme A <=> 3-Decenoyl Coenzyme A | mitochondrion | 5.3.3.8 | ECI1 or ECI2 or EHHADH | -
2, 4-Dienoyl Coenzyme A Reductase (NADPH) | 2,4-Decadienoyl Coenzyme A + H+ + NADH => 3-Decenoyl Coenzyme A + NAD+ | mitochondrion | 1.3.1.34 | DECR1 or DECR2 | -
Acyl Coenzyme A Oxidase | 4-Decenoyl Coenzyme A + Oxygen => 2,4-Decadienoyl Coenzyme A + Hydrogen Peroxide | mitochondrion | 1.3.3.6 | ACOX1 | -
Dodecenoyl Coenzyme A Isomerase | Trans-2-Cis,Cis-5,8-Tetradecatrienoyl Coenzyme A <=> (3E,5Z,8Z)-Tetradecatrienoyl Coenzyme A | mitochondrion | 5.3.3.8 | ECI1 or ECI2 or EHHADH | -
RE3000M | (3E,5Z,8Z)-Tetradecatrienoyl Coenzyme A <=> Trans-2-Cis,Cis-4,8-Tetradecatrienoyl Coenzyme A | mitochondrion | 2.3.1.16 | ECH1 | -
2,4-Dienoyl Coenzyme A Reductase (NADPH) | Trans-2-Cis,Cis-4,8-Tetradecatrienoyl Coenzyme A + H+ + NADPH <=> Trans-3-Cis-8-Tetradecadienoyl Coenzyme A + NADP+ | mitochondrion | 1.3.1.34 | DECR1 | -
Dodecenoyl Coenzyme A Isomerase | Trans-2-Cis-8-Tetradecadienoyl Coenzyme A <=> Trans-3-Cis-8-Tetradecadienoyl Coenzyme A | mitochondrion | 5.3.3.8 | ECI1 or ECI2 or EHHADH | -
Acyl Coenzyme A Oxidase | Cis,Cis-Myristo-5,8-Dienoyl Coenzyme A + Oxygen => Trans-2-Cis,Cis-5,8-Tetradecatrienoyl Coenzyme A + Hydrogen Peroxide | mitochondrion | 1.3.3.6 | ACOX1 | -
Dodecenoyl Coenzyme A Isomerase | 3Z,7Z,10Z-Hexadecatrienoyl Coenzyme A <=> Trans,Cis,Cis-2,7,10-Hexadecatrienoyl Coenzyme A | mitochondrion | 5.3.3.8 | ECI1 or ECI2 or EHHADH | -
Transport of butyryl carnitine in the mitochondrial matrix for final hydrolysis | Butyryl Carnitine + CoA <=> Butanoyl Coenzyme A + L-Carnitine | mitochondrion | - | CPT2 | -
FAOXC4C2m | Butanoyl Coenzyme A + CoA + FAD + H2O + NAD+ => 2 Acetyl Coenzyme A + FADH2 + H+ + NADH | mitochondrion | - | (ACADS) and (ECHS1) and (HADH) and (ACAA2) | -
Carnitine O-aceyltransferase, mitochondrial | CoA + O-Propanoylcarnitine <=> L-Carnitine + Propanoyl Coenzyme A | mitochondrion | 2.3.1.7 | CRAT | -
2,6 dimethylheptanoly CoA carnitine transferase | CoA + 2,6 Dimethylheptanoyl Carnitine <=> L-Carnitine + 2,6 Dimethylheptanoyl Coenzyme A | mitochondrion | - | - | -
DMNONCRNCPT2 | CoA + 4,8-Dimethylnonanoyl Carnitine <=> L-Carnitine + 4,8 Dimethylnonanoyl Coenzyme A | mitochondrion | - | - | -
Transport of 11-octadecenoyl carnitine into the mitochondrial matrix | CoA + 11-Octadecenoyl Carnitine <=> L-Carnitine + 11-Octadecenoyl Coenzyme A | mitochondrion | - | CPT2 | -
Transport of Octadecenoyl Coenzyme A into Mitochondrial Matrix | CoA + Octadecenoyl Carnitine (Hypothetical, Position Of Double Bond Unknown) <=> L-Carnitine + Octadecenoyl Coenzyme A | mitochondrion | - | CPT2 | -
Palmitoyl-CoA:L-carnitine O-palmitoyltransferase Fatty acid metabolism EC:2.3.1.21 | L-Carnitine + H+ + Malonyl Coenzyme A => Malonyl-Carnitin + CoA | mitochondrion | 2.3.1.21 | (CPT1A) and (CPT2) | -
R group transport into the mitochondria | R Total 3 Carnitine + CoA <=> R Total 3 Coenzyme A + L-Carnitine | mitochondrion | 5.1.3.1 | CPT2 | -
Fatty Acid Beta Oxidation (C18:1->C18:1Oh), Mitochondrial | FAD + H2O + Octadecenoyl Coenzyme A => 3-Hydroxyoctadecenoyl Coenzyme A + FADH2 | mitochondrion | - | (ACADVL) and (HADHA) | -
Beta oxidation  fatty acid | 5 CoA + 4 FAD + 5 H2O + 5 NAD+ + 11-Octadecenoyl Coenzyme A => 5 Acetyl Coenzyme A + 4 FADH2 + 5 H+ + 5 NADH + Octanoyl Coenzyme A (N-C8:0 Coenzyme A) | mitochondrion | 4.2.1.74 | ACADS or ACADM | -
Beta oxidation of med/long chain fatty acid | 3 CoA + 3 FAD + 3 H2O + 3 NAD+ + Octanoyl Coenzyme A (N-C8:0 Coenzyme A) => 4 Acetyl Coenzyme A + 3 FADH2 + 3 H+ + 3 NADH | mitochondrion | 1.3.99.3 | ACADS or ACADM | -
Fatty Acid Beta Oxidation (C8->C6), Mitochondrial | CoA + FAD + H2O + NAD+ + Octanoyl Coenzyme A (N-C8:0 Coenzyme A) => Acetyl Coenzyme A + FADH2 + H+ + Hexanoyl Coenzyme A (N-C6:0Coenzyme A) + NADH | mitochondrion | - | (ACADM) and (ECHS1) and (HADH) and (ACAA2) | -
Fatty Acid Beta Oxidation (C6->C4), Mitochondrial | CoA + FAD + H2O + Hexanoyl Coenzyme A (N-C6:0Coenzyme A) + NAD+ => Acetyl Coenzyme A + Butanoyl Coenzyme A + FADH2 + H+ + NADH | mitochondrion | - | (ACADM) and (ECHS1) and (HADH) and (ACAA2) | -
HMR_3156 | FAD + Hexanoyl Coenzyme A (N-C6:0Coenzyme A) => FADH2 + Trans-Hex-2-Enoyl Coenzyme A | mitochondrion | 1.3.8.5 | ACADSB | -
Fatty Acid Beta Oxidation (C6:1->C4:0), Mitochondrial | CoA + H2O + Trans-Hex-2-Enoyl Coenzyme A + NAD+ => Acetyl Coenzyme A + Butanoyl Coenzyme A + H+ + NADH | mitochondrion | - | (ECHS1) and (HADH) and (ACAA2) | -
(S)-Hydroxyhexanoyl Coenzyme A Hydro-Lyase | H2O + Trans-Hex-2-Enoyl Coenzyme A => 3S-Hydroxy-Hexanoyl Coenzyme A | mitochondrion | 4.2.1.17 | (HADHA) and (EHHADH) and (ECHS1) | -
(S)-Hydroxyhexanoyl Coenzyme A:NAD+ Oxidoreductase | 3S-Hydroxy-Hexanoyl Coenzyme A + NAD+ => 3-Oxo-Hexanoyl Coenzyme A + H+ + NADH | mitochondrion | 1.1.1.35 | (HADHA) and (EHHADH) and (HADH) | -
Acetyl Coenzyme A:Acetyl Coenzyme A C-Acetyltransferase | 3-Oxo-Hexanoyl Coenzyme A + CoA => Acetyl Coenzyme A + Butanoyl Coenzyme A | mitochondrion | 2.3.1.16 | ((ACAA2) and (HADHB)) or ((HADHB) and (ACAA1)) | -
r0791 | Trans-Hex-2-Enoyl Coenzyme A + NADPH => 3 H+ + Hexanoyl Coenzyme A (N-C6:0Coenzyme A) + NADP+ | mitochondrion | 1.3.1.38 | PECR or MECR | -
Acyl-Coenzyme A Hydrolase, Mitochondrial | H2O + Hexanoyl Coenzyme A (N-C6:0Coenzyme A) => CoA + H+ + Hexanoate (N-C6:0) | mitochondrion | - | - | -
Acyl-CoA Oxidase | Hexanoyl Coenzyme A (N-C6:0Coenzyme A) + Ubiquinone-10 => Trans-Hex-2-Enoyl Coenzyme A + Ubiquinol-10 | mitochondrion | 1.3.3.6 | ACOX3 or ACOX1 | -
Medium-Chain Acyl Coenzyme A Dehydrogenase | FAD + Octanoyl Coenzyme A (N-C8:0 Coenzyme A) => (2E)-Octenoyl Coenzyme A + FADH2 | mitochondrion | 1.3.8.7, 1.3.99.- | ACADM or ACAD9 | -
Trans-Oct-2-Enoyl Coenzyme A Reductase | (2E)-Octenoyl Coenzyme A + NADPH => 3 H+ + NADP+ + Octanoyl Coenzyme A (N-C8:0 Coenzyme A) | mitochondrion | 1.3.1.38 | PECR or MECR | -
Acyl-CoA Oxidase | Octanoyl Coenzyme A (N-C8:0 Coenzyme A) + Ubiquinone-10 => (2E)-Octenoyl Coenzyme A + Ubiquinol-10 | mitochondrion | 1.3.3.6 | ACOX3 or ACOX1 | -
(S)-Hydroxyoctanoyl Coenzyme A Hydro-Lyase | (2E)-Octenoyl Coenzyme A + H2O => 3S-Hydroxy-Octanoyl Coenzyme A | mitochondrion | 4.2.1.17 | (HADHA) and (EHHADH) and (ECHS1) | -
(S)-Hydroxyoctanoyl Coenzyme A:NAD+ Oxidoreductase | 3S-Hydroxy-Octanoyl Coenzyme A + NAD+ => 3-Oxo-Octanoyl Coenzyme A + H+ + NADH | mitochondrion | 1.1.1.211 | (HADHA) and (EHHADH) and (HADH) | -
Hexanoyl Coenzyme A:Acetyl Coenzyme A C-Acyltransferase | 3-Oxo-Octanoyl Coenzyme A + CoA => Acetyl Coenzyme A + Hexanoyl Coenzyme A (N-C6:0Coenzyme A) | mitochondrion | 2.3.1.16 | ((ACAA2) and (HADHB)) or ((HADHB) and (ACAA1)) | -
Fatty Acid Beta Oxidation (C18:1->C16:1), Mitochondrial | CoA + FAD + H2O + NAD+ + 11-Octadecenoyl Coenzyme A => Acetyl Coenzyme A + FADH2 + H+ + Palmitoleyl Coenzyme A + NADH | mitochondrion | - | (ACADVL) and (HADHA) and (HADHB) | -
Beta oxidation  fatty acid | 4 CoA + 3 FAD + 4 H2O + Palmitoleyl Coenzyme A + 4 NAD+ => 4 Acetyl Coenzyme A + 3 FADH2 + 4 H+ + 4 NADH + Octanoyl Coenzyme A (N-C8:0 Coenzyme A) | mitochondrion | 4.2.1.74 | ACADS or ACADM | -
Fatty Acid Beta Oxidation (C16:1->C14:1), Mitochondrial | CoA + FAD + H2O + Palmitoleyl Coenzyme A + NAD+ => Acetyl Coenzyme A + FADH2 + H+ + NADH + 7-Tetradecenoyl Coenzyme A | mitochondrion | - | (ACADVL) and (HADHA) and (HADHB) | -
Fatty Acid Beta Oxidation (C14:1->C12:1), Mitochondrial | CoA + FAD + H2O + NAD+ + 7-Tetradecenoyl Coenzyme A => Acetyl Coenzyme A + 5-Dodecenoyl Coenzyme A + FADH2 + H+ + NADH | mitochondrion | - | (ACADVL) and (HADHA) and (HADHB) | -
Fatty Acid Beta Oxidation (C12:1->C10:1), Mitochondrial | CoA + 5-Dodecenoyl Coenzyme A + FAD + H2O + NAD+ => Acetyl Coenzyme A + 3-Decenoyl Coenzyme A + FADH2 + H+ + NADH | mitochondrion | - | (ACADM) and (ECHS1) and (HADH) and (ACAA2) | -
Fatty Acid Beta Oxidation (C14:1->C14:1Oh), Mitochondrial | FAD + H2O + 7-Tetradecenoyl Coenzyme A => 3-Hydroxy Tetradecenoyl-7 Coenzyme A + FADH2 | mitochondrion | - | (ACADVL) and (HADHA) | -
Production of 3-Hydroxyhexadecenoylcoa | FAD + H2O + Palmitoleyl Coenzyme A => 3-Hydroxyhexadecenoyl Coenzyme A + FADH2 | mitochondrion | - | (ACADVL) and (HADHA) | -
Beta oxidation of long chain fatty acid | CoA + 4,8 Dimethylnonanoyl Coenzyme A + H2O + NAD+ => Acetyl Coenzyme A + 2,6 Dimethylheptanoyl Coenzyme A + H+ + NADH | mitochondrion | 1.3.99.3 | ACADM | -
Medium-Chain Acyl Coenzyme A Dehydrogenase | 4,8 Dimethylnonanoyl Coenzyme A + FAD => 4(R),8-Dimethyl-Trans-2-Nonenoyl Coenzyme A + FADH2 + 2 H+ | mitochondrion | 1.3.8.7, 1.3.8.8 | ACADL or ACADM | -
Enoyl Coenzyme A Hydratase | 4(R),8-Dimethyl-Trans-2-Nonenoyl Coenzyme A + H2O <=> 3(S)-Hydroxy-4(R),8-Dimethyl-Nonanoyl Coenzyme A | mitochondrion | 4.2.1.17 | ECHS1 or HADHA or EHHADH or HADHB | -
3-Hydroxyacyl Coenzyme A Dehydrogenase | 3(S)-Hydroxy-4(R),8-Dimethyl-Nonanoyl Coenzyme A + NAD+ <=> 3-Oxo-4(R),8-Dimethyl-Nonanoyl Coenzyme A + H+ + NADH | mitochondrion | 1.1.1.35 | HADHA or HSD17B4 or EHHADH or HADH or HSD17B10 or HADHB | -
Acetyl Coenzyme A C-Acyltransferase | 3-Oxo-(2S)-Methylisocapryloyl Coenzyme A + CoA <=> 4-Methyl-Pentanoyl Coenzyme A + Propanoyl Coenzyme A | mitochondrion | 2.3.1.16 | ACAA2 or HADHB or HADHA | -
RE3186M | 4-Methyl-Pentanoyl Coenzyme A + FAD <=> 4-Methyl-Trans-2-Pentenoyl Coenzyme A + FADH2 | mitochondrion | 1.3.99.3 | ACADM or ACADL or ACADSB | -
Enoyl Coenzyme A Hydratase | 4-Methyl-Trans-2-Pentenoyl Coenzyme A + H2O <=> 3(S)-Hydroxy-4-Methyl-Pentanoyl Coenzyme A | mitochondrion | 4.2.1.17 | ECHS1 or HADHA or EHHADH or HADHB | -
3-Hydroxyacyl Coenzyme A Dehydrogenase | 3(S)-Hydroxy-4-Methyl-Pentanoyl Coenzyme A + NAD+ <=> 3-Oxo-4-Methyl-Pentanoyl Coenzyme A + H+ + NADH | mitochondrion | 1.1.1.35 | HADHA or HSD17B4 or EHHADH or HADH or HSD17B10 or HADHB | -
Beta oxidation of long chain fatty acid | Arachidonoyl Coenzyme A + 9 CoA + 5 FAD + 9 H2O + 9 NAD+ => 10 Acetyl Coenzyme A + 5 FADH2 + 9 H+ + 9 NADH | mitochondrion | 1.3.99.3 | ACADS or ACADM | -
Acyl Coenzyme A Oxidase | Arachidonoyl Coenzyme A + Oxygen => 2-Trans-Cis,Cis,Cis,Cis-4,8,11,14-Eicosapentaenoyl Coenzyme A + Hydrogen Peroxide | mitochondrion | 1.3.3.6 | ACOX1 | -
Enoyl Coenzyme A Hydratase | Adrenoyl Coenzyme A + 10 CoA + 6 FAD + 10 H2O + 10 NAD+ => 11 Acetyl Coenzyme A + 6 FADH2 + 10 H+ + 10 NADH | mitochondrion | 4.2.1.17, 1.1.1.35, 1.1.1.211, 1.3.8.7, 1.3.8.8, 1.3.8.9, 2.3.1.16 | ACAA1 or HSD17B10 or ACADVL or HADHA or ACADL or ACADM or ECHS1 or HADHB or HADH or ACAA2 or ACAD9 | -
Aldehyde dehydrogenase (pristanal, NAD) | H2O + NAD+ + Pristanal => 2 H+ + NADH + Pristanic Acid | cytoplasm | - | ALDH3A2 | -
Fatty-acid--CoA ligase | ATP + CoA + Pristanic Acid => AMP + Diphosphate + Pristanoyl Coenzyme A | cytoplasm | 6.2.1.3 | SLC27A2 | -
Carnitine transferase | Eicosanoylcarnitine + CoA + 4 H+ => Arachidoyl Coenzyme A + L-Carnitine | mitochondrion | 1.1.1.21 | - | -
Beta oxidation of long chain fatty acid | Arachidoyl Coenzyme A + CoA + FAD + H2O + NAD+ => Acetyl Coenzyme A + FADH2 + H+ + NADH + Stearoyl Coenzyme A (N-C18:0 Coenzyme A) | mitochondrion | 4.2.1.74 | ACADS or ACADM | -
Beta oxidation of long chain fatty acid | CoA + FAD + H2O + NAD+ + Stearoyl Coenzyme A (N-C18:0 Coenzyme A) => Acetyl Coenzyme A + FADH2 + H+ + NADH + Palmitoyl Coenzyme A (N-C16:0 Coenzyme A) | mitochondrion | 1.3.99.3 | ACADM or ACADS | -
Beta oxidation of long chain fatty acid | 7 CoA + 7 FAD + 7 H2O + 7 NAD+ + Palmitoyl Coenzyme A (N-C16:0 Coenzyme A) => 8 Acetyl Coenzyme A + 7 FADH2 + 7 H+ + 7 NADH | mitochondrion | 1.3.99.3 | ACADM or ACADS | -
Beta oxidation of long chain fatty acid | 4 CoA + 4 FAD + 4 H2O + 4 NAD+ + Palmitoyl Coenzyme A (N-C16:0 Coenzyme A) => 4 Acetyl Coenzyme A + 4 FADH2 + 4 H+ + 4 NADH + Octanoyl Coenzyme A (N-C8:0 Coenzyme A) | mitochondrion | 4.2.1.74 | ACADS or ACADM | -
FAOXC16C14m | CoA + FAD + H2O + NAD+ + Palmitoyl Coenzyme A (N-C16:0 Coenzyme A) => Acetyl Coenzyme A + FADH2 + H+ + NADH + Myristoyl Coenzyme A | mitochondrion | - | (ACADVL) and (HADHA) and (HADHB) | -
Beta oxidation of long chain fatty acid | 6 CoA + 6 FAD + 6 H2O + 6 NAD+ + Myristoyl Coenzyme A => 7 Acetyl Coenzyme A + 6 FADH2 + 6 H+ + 6 NADH | mitochondrion | 1.3.99.3 | ACADS or ACADM | -
FAOXC14C12m | CoA + FAD + H2O + NAD+ + Myristoyl Coenzyme A => Acetyl Coenzyme A + Lauroyl Coenzyme A + FADH2 + H+ + NADH | mitochondrion | - | (ACADVL) and (HADHA) and (HADHB) | -
FAOXC12C10m | CoA + Lauroyl Coenzyme A + FAD + H2O + NAD+ => Acetyl Coenzyme A + Decanoyl Coenzyme A (N-C10:0 Coenzyme A) + FADH2 + H+ + NADH | mitochondrion | - | (ACADM) and (ECHS1) and (HADH) and (ACAA2) | -
Fatty Acid Beta Oxidation (C10->Ohc10), Mitochondrial | Decanoyl Coenzyme A (N-C10:0 Coenzyme A) + FAD + H2O => (S)-3-Hydroxydecanoyl Coenzyme A + FADH2 | mitochondrion | - | (ACADM) and (ECHS1) | -
r0726 | (S)-3-Hydroxydecanoyl Coenzyme A + NAD+ => 3-Oxodecanoyl Coenzyme A + H+ + NADH | mitochondrion | 1.1.1.35 | (HADHA) and (EHHADH) and (HADH) | -
FAOXC10C8m | CoA + Decanoyl Coenzyme A (N-C10:0 Coenzyme A) + FAD + H2O + NAD+ => Acetyl Coenzyme A + FADH2 + H+ + NADH + Octanoyl Coenzyme A (N-C8:0 Coenzyme A) | mitochondrion | - | (ACADM) and (ECHS1) and (HADH) and (ACAA2) | -
HMR_3142 | Decanoyl Coenzyme A (N-C10:0 Coenzyme A) + FAD => Trans-Dec-2-Enoyl Coenzyme A + FADH2 | mitochondrion | 1.3.8.7, 1.3.99.- | ACADM or ACAD9 | -
Fatty Acid Beta Oxidation (C10:1->C8), Mitochondrial | CoA + Trans-Dec-2-Enoyl Coenzyme A + H2O + NAD+ => Acetyl Coenzyme A + H+ + NADH + Octanoyl Coenzyme A (N-C8:0 Coenzyme A) | mitochondrion | - | (ECHS1) and (HADH) and (ACAA2) | -
r0728 | Trans-Dec-2-Enoyl Coenzyme A + H2O => (S)-3-Hydroxydecanoyl Coenzyme A | mitochondrion | 4.2.1.17 | (HADHA) and (EHHADH) and (ECHS1) | -
r0735 | Trans-Dec-2-Enoyl Coenzyme A + H+ + NADPH => Decanoyl Coenzyme A (N-C10:0 Coenzyme A) + NADP+ | mitochondrion | 1.3.1.38 | PECR or MECR | -
Acyl-CoA Oxidase | Decanoyl Coenzyme A (N-C10:0 Coenzyme A) + Ubiquinone-10 => Trans-Dec-2-Enoyl Coenzyme A + Ubiquinol-10 | mitochondrion | 1.3.3.6 | ACOX3 or ACOX1 | -
Fatty Acid Beta Oxidation (C12->Ohc12), Mitochondrial | Lauroyl Coenzyme A + FAD + H2O => (S)-3-Hydroxydodecanoyl Coenzyme A + FADH2 | mitochondrion | - | (ACADM) and (ECHS1) | -
r0660 | (S)-3-Hydroxydodecanoyl Coenzyme A <=> Trans-Dodec-2-Enoyl Coenzyme A + H2O | mitochondrion | 4.2.1.17 | (HADHA) and (EHHADH) and (ECHS1) | -
Dodecenoyl-Coenzyme A delta isomerase | Trans-Dodec-2-Enoyl Coenzyme A <=> Cis-Dodec-3-Enoyl Coenzyme A | mitochondrion | 5.3.3.8 | ECI1 or ECI2 | -
r0638 | Trans-Dodec-2-Enoyl Coenzyme A + H+ + NADPH => Lauroyl Coenzyme A + NADP+ | mitochondrion | 1.3.1.38 | PECR or MECR | -
HMR_3135 | Lauroyl Coenzyme A + FAD => Trans-Dodec-2-Enoyl Coenzyme A + FADH2 | mitochondrion | 1.3.8.7, 1.3.8.8, 1.3.8.9, 1.3.99.- | ACADVL or ACADL or ACADM or ACAD9 | -
Acyl-CoA Oxidase | Lauroyl Coenzyme A + Ubiquinone-10 => Trans-Dodec-2-Enoyl Coenzyme A + Ubiquinol-10 | mitochondrion | 1.3.3.6 | ACOX3 or ACOX1 | -
r0722 | (S)-3-Hydroxydodecanoyl Coenzyme A + NAD+ => 3-Oxododecanoyl Coenzyme A + H+ + NADH | mitochondrion | 1.1.1.35 | (HADHA) and (EHHADH) and (HADH) | -
Fatty Acid Beta Oxidation (C14->C14Oh), Mitochondrial | FAD + H2O + Myristoyl Coenzyme A => (S)-3-Hydroxytetradecanoyl Coenzyme A + FADH2 | mitochondrion | - | (ACADVL) and (HADHA) | -
r0718 | (S)-3-Hydroxytetradecanoyl Coenzyme A + NAD+ => 3-Oxotetradecanoyl Coenzyme A + H+ + NADH | mitochondrion | 1.1.1.35 | (HADHA) and (EHHADH) and (HADH) | -
r0639 | 3-Oxotetradecanoyl Coenzyme A + CoA => Acetyl Coenzyme A + Lauroyl Coenzyme A | mitochondrion | 2.3.1.16 | ((ACAA2) and (HADHB)) or ((HADHB) and (ACAA1)) | -
Medium-Chain Acyl Coenzyme A Dehydrogenase | FAD + Myristoyl Coenzyme A => (2E)-Tetradecenoyl Coenzyme A + FADH2 | mitochondrion | 1.3.8.7, 1.3.8.8, 1.3.8.9, 1.3.99.- | ACADVL or ACADL or ACADM or ACAD9 | -
Trans-Tetradec-2-enoyl-CoA reductase Fatty acid elongation in mitochondria EC:1.3.1.38 | (2E)-Tetradecenoyl Coenzyme A + H+ + NADPH => NADP+ + Myristoyl Coenzyme A | mitochondrion | 1.3.1.38 | PECR or MECR | -
Acyl-CoA Oxidase | Ubiquinone-10 + Myristoyl Coenzyme A => (2E)-Tetradecenoyl Coenzyme A + Ubiquinol-10 | mitochondrion | 1.3.3.6 | ACOX3 or ACOX1 | -
(S)-3-Hydroxytetradecanoyl-CoA hydro-lyase Fatty acid elongation in mitochondria / Fatty acid metabolism EC:4.2.1.17 | (2E)-Tetradecenoyl Coenzyme A + H2O => (S)-3-Hydroxytetradecanoyl Coenzyme A | mitochondrion | 4.2.1.17 | (HADHA) and (EHHADH) and (ECHS1) | -
Fatty Acid Beta Oxidation (C16->C16Oh), Mitochondrial | FAD + H2O + Palmitoyl Coenzyme A (N-C16:0 Coenzyme A) => 3-Hydroxyhexadecanoyl Coenzyme A + FADH2 | mitochondrion | - | (ACADVL) and (HADHA) | -
HMR_3121 | FAD + Palmitoyl Coenzyme A (N-C16:0 Coenzyme A) => FADH2 + Trans-Hexadec-2-Enoyl Coenzyme A | mitochondrion | 1.3.8.7, 1.3.8.8, 1.3.8.9, 1.3.99.- | ACADVL or ACADL or ACADM or ACAD9 | -
Beta oxidation  fatty acid | 4 CoA + 3 FAD + 4 H2O + Trans-Hexadec-2-Enoyl Coenzyme A + 4 NAD+ => 4 Acetyl Coenzyme A + 3 FADH2 + 4 H+ + 4 NADH + Octanoyl Coenzyme A (N-C8:0 Coenzyme A) | mitochondrion | 4.2.1.74 | ACADM or ACADS | -
r0309 | H+ + Trans-Hexadec-2-Enoyl Coenzyme A + NADPH => NADP+ + Palmitoyl Coenzyme A (N-C16:0 Coenzyme A) | mitochondrion | 1.3.1.38 | PECR or MECR | -
Palmitoyl Coenzyme A:Oxygen 2-Oxidoreductase | Palmitoyl Coenzyme A (N-C16:0 Coenzyme A) + Ubiquinone-10 => Trans-Hexadec-2-Enoyl Coenzyme A + Ubiquinol-10 | mitochondrion | 1.3.99.3 | ACADVL or ACOX3 or ACADL or ACADM or ACOX1 | -
Fatty Acid Beta Oxidation (C18->C18Oh), Mitochondrial | FAD + H2O + Stearoyl Coenzyme A (N-C18:0 Coenzyme A) => (S)-3-Hydroxyoctadecanoyl Coenzyme A + FADH2 | mitochondrion | - | (ACADVL) and (HADHA) | 11751554
Medium-Chain Acyl Coenzyme A Dehydrogenase | FAD + Stearoyl Coenzyme A (N-C18:0 Coenzyme A) => FADH2 + (2E)-Octadecenoyl Coenzyme A | mitochondrion | 1.3.8.7, 1.3.8.8, 1.3.8.9, 1.3.99.- | ACADVL or ACADL or ACADM or ACAD9 | -
Beta oxidation  fatty acid | 5 CoA + 4 FAD + 5 H2O + 5 NAD+ + (2E)-Octadecenoyl Coenzyme A => 5 Acetyl Coenzyme A + 4 FADH2 + 5 H+ + 5 NADH + Octanoyl Coenzyme A (N-C8:0 Coenzyme A) | mitochondrion | 4.2.1.74 | ACADS or ACADM | -
Enoyl Coenzyme A Hydratase | H2O + (2E)-Octadecenoyl Coenzyme A => 3-Hydroxyoctadecanoyl Coenzyme A | mitochondrion | 4.2.1.17 | HADHA or ECHS1 | -
3-Hydroxyacyl Coenzyme A Dehydrogenase | 3-Hydroxyoctadecanoyl Coenzyme A + NAD+ => 3-Oxooctadecanoyl Coenzyme A + H+ + NADH | mitochondrion | 1.1.1.35, 1.1.1.211 | HSD17B10 or HADHA or HADH | -
HMR_3118 | 3-Oxooctadecanoyl Coenzyme A + CoA => Acetyl Coenzyme A + Palmitoyl Coenzyme A (N-C16:0 Coenzyme A) | mitochondrion | 2.3.1.16, 1.1.1.211 | HADHA or HADHB or ACAA2 | -
Medium-Chain Acyl Coenzyme A Dehydrogenase | Arachidoyl Coenzyme A + FAD => (2E)-Eicosenoyl Coenzyme A + FADH2 | mitochondrion | 1.3.8.7, 1.3.8.8, 1.3.8.9, 1.3.99.- | ACADVL or ACADL or ACADM or ACAD9 | -
Enoyl Coenzyme A Hydratase | (2E)-Eicosenoyl Coenzyme A + H2O => 3-Hydroxyeicosanoyl Coenzyme A | mitochondrion | 4.2.1.17 | HADHA or ECHS1 | -
3-Hydroxyacyl Coenzyme A Dehydrogenase | 3-Hydroxyeicosanoyl Coenzyme A + NAD+ => 3-Oxoeicosanoyl Coenzyme A + H+ + NADH | mitochondrion | 1.1.1.35, 1.1.1.211 | HSD17B10 or HADHA or HADH | -
Acetyl Coenzyme A C-Acyltransferase | 3-Oxoeicosanoyl Coenzyme A + CoA => Acetyl Coenzyme A + Stearoyl Coenzyme A (N-C18:0 Coenzyme A) | mitochondrion | 2.3.1.16, 1.1.1.211 | HADHA or HADHB or ACAA2 | -
Activation of Dodecanedioic Acid | ATP + CoA + Dodecanedioic Acid => AMP + Dodecanedioyl Coenzyme A + Diphosphate | cytoplasm | - | - | -
Formation of Dodecanedioyl Carnitine | Dodecanedioyl Coenzyme A + L-Carnitine <=> Dodecanedioyl Carnitine + CoA | cytoplasm | - | CPT1A or CPT1B or CPT1C | -
C160 transport into the mitochondria | CoA + L-Palmitoylcarnitine => L-Carnitine + Palmitoyl Coenzyme A (N-C16:0 Coenzyme A) | mitochondrion | 2.3.1.21 | CPT2 or CPT1A | -
C161 transport into the mitochondria | CoA + Palmitoleoyl-Carnitine => L-Carnitine + Palmitoleyl Coenzyme A | mitochondrion | 2.3.1.21 | - | -
C161 transport into the mitochondria | CoA + Trans-Hexadec-2-Enoyl Carnitine => L-Carnitine + Trans-Hexadec-2-Enoyl Coenzyme A | mitochondrion | 2.3.1.21 | - | -
Carnitine O-stearoyl transferase | CoA + O-Octadecanoyl-R-Carnitine => L-Carnitine + Stearoyl Coenzyme A (N-C18:0 Coenzyme A) | mitochondrion | 2.3.1.21 | - | -
Carnitine octadecenoyl transferase | CoA + L-Oleoylcarnitine => L-Carnitine + Octadecenoyl Coenzyme A (N-C18:1 Coenzyme A) | mitochondrion | 2.3.1.21 | - | -
Beta oxidation  fatty acid | 5 CoA + 4 FAD + 5 H2O + 5 NAD+ + Octadecenoyl Coenzyme A (N-C18:1 Coenzyme A) => 5 Acetyl Coenzyme A + 4 FADH2 + 5 H+ + 5 NADH + Octanoyl Coenzyme A (N-C8:0 Coenzyme A) | mitochondrion | 4.2.1.74 | ACADM or ACADS | -
Long-Chain-Acyl Coenzyme A Dehydrogenase | FAD + Octadecenoyl Coenzyme A (N-C18:1 Coenzyme A) => Trans,Cis-Octadeca-2,9-Dienoyl Coenzyme A + FADH2 | mitochondrion | 2.3.1.86 | ACADL | -
Long-Chain-Acyl Coenzyme A Dehydrogenase | Trans,Cis-Octadeca-2,9-Dienoyl Coenzyme A + H2O => (S)-3-Hydroxyoleyleoyl Coenzyme A | mitochondrion | 2.3.1.86 | (HADHA) and (EHHADH) and (ECHS1) | -
Long-Chain-Acyl Coenzyme A Dehydrogenase | (S)-3-Hydroxyoleyleoyl Coenzyme A + NAD+ => 3-Oxooleoyl Coenzyme A + H+ + NADH | mitochondrion | 2.3.1.86 | ((HSD17B10) and (EHHADH) and (HSD17B4)) or ((HADH) and (EHHADH) and (HSD17B4)) | -
Acetyl Coenzyme A C-Acyltransferase | 3-Oxooleoyl Coenzyme A + CoA => 7Z-Hexadecenoyl Coenzyme A + Acetyl Coenzyme A | mitochondrion | 2.3.1.16, 1.1.1.211 | HADHA or HADHB or ACAA2 | -
Medium-Chain Acyl Coenzyme A Dehydrogenase | 7Z-Hexadecenoyl Coenzyme A + FAD => Trans,Cis-Hexadeca-2,7-Dienoyl Coenzyme A + FADH2 | mitochondrion | 1.3.8.7, 1.3.8.8, 1.3.8.9, 1.3.99.- | ACADVL or ACADL or ACADM or ACAD9 | -
Enoyl Coenzyme A Hydratase | Trans,Cis-Hexadeca-2,7-Dienoyl Coenzyme A + H2O => (S)-3-Hydroxy-7-Hexadecenoyl Coenzyme A | mitochondrion | 4.2.1.17 | HADHA or ECHS1 | -
3-Hydroxyacyl Coenzyme A Dehydrogenase | (S)-3-Hydroxy-7-Hexadecenoyl Coenzyme A + NAD+ => 3-Oxo-7-Hexadecenoyl Coenzyme A + H+ + NADH | mitochondrion | 1.1.1.35, 1.1.1.211 | HSD17B10 or HADHA or HADH | -
Acetyl Coenzyme A C-Acyltransferase | 3-Oxo-7-Hexadecenoyl Coenzyme A + CoA => 5Z-Tetradecenoyl Coenzyme A + Acetyl Coenzyme A | mitochondrion | 2.3.1.16, 1.1.1.211 | HADHA or HADHB or ACAA2 | -
Medium-Chain Acyl Coenzyme A Dehydrogenase | 5Z-Tetradecenoyl Coenzyme A + FAD => Trans,Cis-Myristo-2,5-Dienoyl Coenzyme A + FADH2 | mitochondrion | 1.3.8.7, 1.3.8.8, 1.3.8.9, 1.3.99.- | ACADVL or ACADL or ACADM or ACAD9 | -
Enoyl Coenzyme A Hydratase | Trans,Cis-Myristo-2,5-Dienoyl Coenzyme A + H2O => Cis-(3S)-Hydroxytetradec-5-Enoyl Coenzyme A | mitochondrion | 4.2.1.17 | HADHA or ECHS1 | -
3-Hydroxyacyl Coenzyme A Dehydrogenase | Cis-(3S)-Hydroxytetradec-5-Enoyl Coenzyme A + NAD+ => 3-Oxomyrist-5-Enoyl Coenzyme A + H+ + NADH | mitochondrion | 1.1.1.35, 1.1.1.211 | HSD17B10 or HADHA or HADH | -
Acetyl Coenzyme A C-Acyltransferase | 3-Oxomyrist-5-Enoyl Coenzyme A + CoA => Acetyl Coenzyme A + Cis-Dodec-3-Enoyl Coenzyme A | mitochondrion | 2.3.1.16, 1.1.1.211 | HADHA or HADHB or ACAA2 | -
Long-Chain-Acyl Coenzyme A Dehydrogenase | 3-Oxooleoyl Coenzyme A + CoA => Acetyl Coenzyme A + Palmitoleyl Coenzyme A | mitochondrion | 2.3.1.86 | ((ACAA2) and (HADHB)) or ((HADHB) and (ACAA1)) | -
Arachidonic acid transport into the mitochondria | C20:4 Carnitine + CoA => Arachidonoyl Coenzyme A + L-Carnitine | mitochondrion | 2.3.1.21 | - | -
C226 transport into the mitochondria | Docosahexaenoylcarnitine + CoA + 4 H+ => Cervonyl Coenzyme A + L-Carnitine | mitochondrion | - | - | -
Beta oxidation of long chain fatty acid | Cervonyl Coenzyme A + 10 CoA + 4 FAD + 10 H2O + 10 NAD+ => 11 Acetyl Coenzyme A + 4 FADH2 + 10 H+ + 10 NADH | mitochondrion | 1.3.99.3 | ACADS or ACADM | -
Beta oxidation of long chain fatty acid | Cervonyl Coenzyme A + CoA + H2O + NAD+ => Acetyl Coenzyme A + H+ + NADH + Eicosa-5,8,11,14,17-All-Cis-Pentaenoyl Coenzyme A | mitochondrion | 4.2.1.74 | ACADS or ACADM | -
Beta oxidation of fatty acid | CoA + H2O + NAD+ + Eicosa-5,8,11,14,17-All-Cis-Pentaenoyl Coenzyme A => Acetyl Coenzyme A + H+ + NADH + Stearidonoyl Coenzyme A | mitochondrion | 4.2.1.74 | ACADM or ACADS | -
Beta oxidation of fatty acid | 5 CoA + FAD + 5 H2O + 5 NAD+ + Stearidonoyl Coenzyme A => 5 Acetyl Coenzyme A + FADH2 + 5 H+ + 5 NADH + Octanoyl Coenzyme A (N-C8:0 Coenzyme A) | mitochondrion | 4.2.1.74 | ACADM or ACADS | -
Fatty Acid Beta Oxidation (C18:4->C16:4), Mitochondrial | CoA + FAD + H2O + NAD+ + Stearidonoyl Coenzyme A => 4,7,10,13-Hexadecatetraenoyl Coenzyme A + Acetyl Coenzyme A + FADH2 + H+ + NADH | mitochondrion | - | (ACADVL) and (HADHA) and (HADHB) | -
Fatty Acid Beta Oxidation (C16:4->C16:5), Mitochondrial | 4,7,10,13-Hexadecatetraenoyl Coenzyme A + FAD => FADH2 + 2,4,7,10,13-Hexadecapentaenoyl Coenzyme A | mitochondrion | - | ACADVL | -
Fatty Acid Beta Oxidation (C16:5->C16:4), Mitochondrial | H+ + 2,4,7,10,13-Hexadecapentaenoyl Coenzyme A + NADPH => 3,7,10,13-Hexadecatetraenoyl Coenzyme A + NADP+ | mitochondrion | - | DECR1 | -
Isomerization (C16:4), Mitochondrial | 3,7,10,13-Hexadecatetraenoyl Coenzyme A => 2,7,10,13-Hexadecatetraenoyl Coenzyme A | mitochondrion | - | ECI1 | -
Fatty Acid Beta Oxidation (C16:4->C14:3), Mitochondrial | 2,7,10,13-Hexadecatetraenoyl Coenzyme A + CoA + H2O + NAD+ => 5,8,11-Tetradecatrienoyl Coenzyme A + Acetyl Coenzyme A + H+ + NADH | mitochondrion | - | (HADHA) and (HADHB) | -
Fatty Acid Beta Oxidation (C14:3->C12:3), Mitochondrial | 5,8,11-Tetradecatrienoyl Coenzyme A + CoA + FAD + H2O + NAD+ => 3,6,9-Dodecatrienoyl Coenzyme A + Acetyl Coenzyme A + FADH2 + H+ + NADH | mitochondrion | - | (ACADVL) and (HADHA) and (HADHB) | -
Isomerization (C12:3), Mitochondrial | 3,6,9-Dodecatrienoyl Coenzyme A => 2,6,9-Dodecatrienoyl Coenzyme A | mitochondrion | - | ECI1 | -
Fatty Acid Beta Oxidation (C12:3->C10:2), Mitochondrial | 2,6,9-Dodecatrienoyl Coenzyme A + CoA + H2O + NAD+ => Acetyl Coenzyme A + 4,7-Decadienoyl Coenzyme A + H+ + NADH | mitochondrion | - | (ECHS1) and (HADH) and (ACAA2) | -
Fatty Acid Beta Oxidation (C10:2->C10:3), Mitochondrial | 4,7-Decadienoyl Coenzyme A + FAD => 2,4,7-Decatrienoyl Coenzyme A + FADH2 | mitochondrion | - | ACADM | -
Fatty Acid Beta Oxidation (C10:3->C10:2), Mitochondrial | 2,4,7-Decatrienoyl Coenzyme A + H+ + NADPH => 3,7-Decadienoyl Coenzyme A + NADP+ | mitochondrion | - | DECR1 | -
Isomerization (C10:2), Mitochondrial | 3,7-Decadienoyl Coenzyme A => 2,7-Decadienoyl Coenzyme A | mitochondrion | - | ECI1 | -
Fatty Acid Beta Oxidation (C10:2->C8:1), Mitochondrial | 2,7-Decadienoyl Coenzyme A + CoA + H2O + NAD+ => Acetyl Coenzyme A + H+ + NADH + 5-Octenoyl Coenzyme A | mitochondrion | - | (ECHS1) and (HADH) and (ACAA2) | -